Ubiquinone and other terpenoid-quinone biosynthesis in Shewanella baltica (strain OS155 / ATCC BAA-1091)
Subsystem of Path2Models BMID000000141634, a genome-scale metabolic model of Shewanella baltica (strain OS155 / ATCC BAA-1091). It holds 31 reactions and 34 genes.
The model assigns no subsystems; reactions are grouped by the KEGG pathway of their KEGG reaction, so a group may be only a fragment of its pathway. Arrows are two-way because the pipeline did not curate directions.

reaction | equation | compartment | EC | gene rule | PMID
4-(2-carboxyphenyl)-4-oxobutanoyl-CoA dehydratase (cyclizing) | H2O + 1,4-dihydroxy-2-naphthoyl-CoA(4-) <-> H(+) + 4-(2'-carboxyphenyl)-4-oxobutyryl-CoA | intracellular | 4.1.3.36 | Sbal_4340 or MetaCyc_GCTA_4475_MONOMER | -
O-Succinylbenzoate:CoA ligase (AMP-forming) | diphosphate(3-) + AMP + 4-(2'-carboxyphenyl)-4-oxobutyryl-CoA <-> CoA + 2-succinatobenzoate + ATP | intracellular | 6.2.1.26 | Sbal_0175 or MetaCyc_GCTA_178_MONOMER | -
(1R,6R)-6-hydroxy-2-succinylcyclohexa-2,4-diene-1-carboxylate hydrolyase (2-succinylbenzoate-forming) | 2-succinatobenzoate + H2O <-> (1R,6R)-2-(3-carboxylatopropanoyl)-6-hydroxycyclohexa-2,4-diene-1-carboxylate | intracellular | 4.2.1.113 | Sbal_0176 or MetaCyc_GCTA_179_MONOMER | -
2-succinyl-6-hydroxy-2,4-cyclohexadiene-1-carboxylate synthase | (1R,6R)-2-(3-carboxylatopropanoyl)-6-hydroxycyclohexa-2,4-diene-1-carboxylate + pyruvate <-> 2-succinyl-5-enolpyruvyl-6-hydroxy-3-cyclohexene-1-carboxylate | intracellular | 4.2.99.20 | Sbal_0177 or MetaCyc_GCTA_180_MONOMER | -
2-succinyl-5-enolpyruvyl-6-hydroxy-3-cyclohexene-1-carboxylate synthase | H(+) + 2-oxoglutarate + isochorismate(2-) <-> CO(2) + 2-succinyl-5-enolpyruvyl-6-hydroxy-3-cyclohexene-1-carboxylate | intracellular | 2.2.1.9 | Sbal_0178 or MetaCyc_GCTA_181_MONOMER | -
4-hydroxy-3-polyprenylbenzoate carboxy-lyase | H(+) + 4-Hydroxy-3-polyprenylbenzoate <-> CO(2) + 2-Polyprenylphenol | intracellular | 4.1.1.- | Sbal_0465 or Sbal_0720 | -
2-polyprenylphenol,NADPH:oxygen oxidoreductase (6-hydroxylating) | H2O + NADP(+) + 2-Polyprenyl-6-hydroxyphenol <-> H(+) + dioxygen + 2-Polyprenylphenol + NADPH | intracellular | - | Sbal_3897 | -
R04987 | 3-(all-trans-octaprenyl)benzene-1,2-diol + H2O + NADP(+) <-> H(+) + 2-octaprenylphenol + dioxygen + NADPH | intracellular | 1.14.13.- | Sbal_3897 or MetaCyc_GCTA_4009_MONOMER | -
3-octaprenyl-4-hydroxybenzoate carboxy-lyase | H(+) + 4-hydroxy-3-octaprenylbenzoate <-> CO(2) + 2-octaprenylphenol | intracellular | 4.1.1.- | Sbal_0465 or Sbal_0720 or MetaCyc_GCTA_479_MONOMER | -
4-Hydroxyphenylpyruvate:oxygen oxidoreductase (hydroxylating,decarboxylating) | CO(2) + homogentisate <-> 3-(4-hydroxyphenyl)pyruvate + dioxygen | intracellular | 1.13.11.27 | Sbal_2616 or MetaCyc_GCTA_2682_MONOMER | -
L-tyrosine:2-oxoglutarate aminotransferase | 2-oxoglutarate + L-tyrosine zwitterion <-> 3-(4-hydroxyphenyl)pyruvate + L-glutamate | intracellular | 2.6.1.1, 2.6.1.5, 2.6.1.57, 2.6.1.9 | Sbal_2067 or Sbal_2427 or Sbal_2215 or Sbal_4501 | -
R08773 | H2O + 2-Polyprenyl-6-methoxy-1,4-benzoquinone <-> dioxygen + 2-Polyprenyl-6-methoxyphenol | intracellular | 1.14.13.- | Sbal_0615 | -
S-adenosyl-L-methionine:3-polyprenylcatechol 1-O-methyltransferase | H(+) + S-adenosyl-L-homocysteine + 2-Polyprenyl-6-methoxyphenol <-> S-adenosyl-L-methionine + 2-Polyprenyl-6-hydroxyphenol | intracellular | 2.1.1.222 | Sbal_2061 | -
S-adenosyl-L-methionine:3-(all-trans-octaprenyl)benzene-1,2-diol 2-O-methyltransferase | H(+) + 2-methoxy-6-(all-trans-octaprenyl)phenol + S-adenosyl-L-homocysteine <-> S-adenosyl-L-methionine + 3-(all-trans-octaprenyl)benzene-1,2-diol | intracellular | 2.1.1.222, 2.1.1.64 | Sbal_2061 or MetaCyc_GCTA_2100_MONOMER | -
R08781 | S-adenosyl-L-homocysteine + Ubiquinone <-> S-adenosyl-L-methionine + 2-Polyprenyl-3-methyl-5-hydroxy-6-methoxy-1,4-benzoquinone | intracellular | 2.1.1.114, 2.1.1.64 | Sbal_2061 | -
R08775 | H2O + NADP(+) + 2-Polyprenyl-3-methyl-5-hydroxy-6-methoxy-1,4-benzoquinone <-> H(+) + dioxygen + NADPH + 2-Polyprenyl-3-methyl-6-methoxy-1,4-benzoquinone | intracellular | 1.14.13.- | Sbal_3259 | -
R08774 | S-adenosyl-L-homocysteine + 2-Polyprenyl-3-methyl-6-methoxy-1,4-benzoquinone <-> S-adenosyl-L-methionine + 2-Polyprenyl-6-methoxy-1,4-benzoquinone | intracellular | 2.1.1.201 | Sbal_3895 | -
R05614 | H(+) + S-adenosyl-L-homocysteine + Ubiquinone-8 <-> S-adenosyl-L-methionine + 5-hydroxy-6-methoxy-3-methyl-2-octaprenyl-1,4-benzoquinone | intracellular | 2.1.1.64 | Sbal_2061 | -
2-Octaprenyl-3-methyl-6-methoxy-1,4-benzoquinone ,NADPH2:oxygen oxidoreductase | H2O + NADP(+) + 5-hydroxy-6-methoxy-3-methyl-2-octaprenyl-1,4-benzoquinone <-> H(+) + dioxygen + NADPH + 2-Octaprenyl-3-methyl-6-methoxy-1,4-benzoquinone | intracellular | 1.14.13.- | Sbal_3259 | -
methyltransferase | H(+) + S-adenosyl-L-homocysteine + 2-Octaprenyl-3-methyl-6-methoxy-1,4-benzoquinone <-> S-adenosyl-L-methionine + 6-methoxy-2-octaprenyl-1,4-benzoquinone | intracellular | 2.1.1.163, 2.1.1.201 | Sbal_3895 | -
R04989 | 2-methoxy-6-(all-trans-octaprenyl)phenol + dioxygen + NADPH <-> 6-methoxy-2-octaprenyl-1,4-benzoquinone + H2O + NADP(+) | intracellular | 1.14.13.- | Sbal_0615 | -
R06859 | H(+) + Phylloquinone + S-adenosyl-L-homocysteine <-> S-adenosyl-L-methionine + demethylphylloquinone | intracellular | 2.1.1.163 | Sbal_3895 | -
R06858 | 1,4-dihydroxy-2-naphthoate + Phytyl diphosphate <-> diphosphate(3-) + CO(2) + demethylphylloquinone | intracellular | 2.5.1.- | Sbal_2820 | -
all-trans-polyprenyl diphosphate:1,4-dihydroxy-2-naphthoate polyprenyltransferase | 1,4-dihydroxy-2-naphthoate + all-trans-Octaprenyl diphosphate <-> diphosphate(3-) + CO(2) + 2-Demethylmenaquinone | intracellular | 2.5.1.74 | Sbal_2820 | -
S-adenosyl-L-methione:demethylmenaquinone methyltransferase | H(+) + S-adenosyl-L-homocysteine + Menaquinone <-> S-adenosyl-L-methionine + 2-Demethylmenaquinone | intracellular | 2.1.1.163 | Sbal_3895 | -
Polyisopentenylpyrolinate:4-hydroxybenzoate nonaprenyltransferase | H(+) + diphosphate(3-) + 4-Hydroxy-3-polyprenylbenzoate <-> 4-hydroxybenzoate + all-trans-Polyprenyl diphosphate | intracellular | 2.5.1.-, 2.5.1.39 | Sbal_0442 | -
chorismate pyruvate-lyase (4-hydroxybenzoate-forming) | 4-hydroxybenzoate + pyruvate <-> chorismate(2-) | intracellular | 4.1.3.40 | Sbal_4229 or MetaCyc_GCTA_4360_MONOMER | -
chorismate hydroxymutase | chorismate(2-) <-> isochorismate(2-) | intracellular | 5.4.4.2, 5.4.99.6 | Sbal_0088 or MetaCyc_GCTA_91_MONOMER | -
all-trans-octaprenyl-diphosphate:4-hydroxybenzoate 3-octaprenyltransferase | 4-hydroxybenzoate + all-trans-Octaprenyl diphosphate <-> diphosphate(3-) + 4-hydroxy-3-octaprenylbenzoate | intracellular | 2.5.1.-, 2.5.1.39 | Sbal_0442 or MetaCyc_GCTA_456_MONOMER | -
4-Hydroxybenzoyl-CoA hydrolase | H2O + 4-hydroxybenzoyl-CoA(4-) <-> H(+) + CoA + 4-hydroxybenzoate | intracellular | 3.1.2.23 | MetaCyc_GCTA_1771_MONOMER | -
1,4-dihydroxy-2-naphthoyl-CoA hydrolase | H2O + 1,4-dihydroxy-2-naphthoyl-CoA(4-) <-> H(+) + CoA + 1,4-dihydroxy-2-naphthoate | intracellular | 3.1.2.28 | MetaCyc_GCTA_1771_MONOMER | -